Biosynthesis of secondary metabolites - Gorilla gorilla gorilla (western lowland gorilla) (part 2 of 3)
KEGG pathway ggo01110
Organism: Gorilla gorilla gorilla (western lowland gorilla) (Eukaryotes > Animals > Mammals > Primates)
Derived from the reference map by orthology, which does not show that the pathway is active here.

Further reactions
  Oxaloacetate <=> Phosphoenolpyruvate. GTP + Oxaloacetate <=> GDP + Phosphoenolpyruvate + CO2 (R00431, EC 4.1.1.32). Catalysed by phosphoenolpyruvate carboxykinase (GTP): PCK1 (101124608), PCK2 (129526811).
  Oxaloacetate <=> Phosphoenolpyruvate. ITP + Oxaloacetate <=> IDP + Phosphoenolpyruvate + CO2 (R00726, EC 4.1.1.32). Catalysed by phosphoenolpyruvate carboxykinase (GTP): PCK1, PCK2.
  Sinapyl alcohol <=> Syringyl lignin (R03919, EC 1.11.1.7). Catalysed by peroxiredoxin 6: PRDX6 (101139252).
  3,4-Dihydroxy-L-phenylalanine <=> Dopamine. 3,4-Dihydroxy-L-phenylalanine <=> Dopamine + CO2 (R02080, EC 4.1.1.28). Catalysed by aromatic-L-amino-acid/L-tryptophan decarboxylase: DDC.
  Dopamine <=> 3,4-Dihydroxyphenylacetaldehyde. Dopamine + H2O + Oxygen <=> 3,4-Dihydroxyphenylacetaldehyde + Ammonia + Hydrogen peroxide (R04300, EC 1.4.3.21, 1.4.3.4). Catalysed by monoamine oxidase: MAOA (101141308), MAOB (101141911); primary-amine oxidase: 101129658, AOC2 (101130613), 101132030.
  L-Tyrosine <=> 3-(4-Hydroxyphenyl)pyruvate. L-Tyrosine + H2O + Oxygen <=> 3-(4-Hydroxyphenyl)pyruvate + Ammonia + Hydrogen peroxide (R00729, EC 1.4.3.2). Catalysed by L-amino-acid oxidase: IL4I1 (101153847).
  L-Tyrosine <=> 3,4-Dihydroxy-L-phenylalanine. L-Tyrosine + Oxygen <=> 3,4-Dihydroxy-L-phenylalanine + H2O (R00731, EC 1.14.18.1). Catalysed by tyrosinase: TYR (101148846).
  L-Tyrosine <=> 3-(4-Hydroxyphenyl)pyruvate. L-Tyrosine + 2-Oxoglutarate <=> 3-(4-Hydroxyphenyl)pyruvate + L-Glutamate (R00734, EC 2.6.1.1, 2.6.1.5). Catalysed by tyrosine aminotransferase: TAT; aspartate aminotransferase, cytoplasmic: GOT1, GOT1L1; aspartate aminotransferase, mitochondrial: GOT2.
  L-Tyrosine <=> Tyramine. L-Tyrosine <=> Tyramine + CO2 (R00736, EC 4.1.1.28). Catalysed by aromatic-L-amino-acid/L-tryptophan decarboxylase: DDC.
  Tyramine <=> Dopamine. Tyramine + Oxygen + NADH + H+ <=> Dopamine + NAD+ + H2O (R02383, EC 1.14.18.1). Catalysed by tyrosinase: TYR.
  L-Tyrosine <=> 3,4-Dihydroxy-L-phenylalanine. L-Tyrosine + Tetrahydrobiopterin + Oxygen <=> 3,4-Dihydroxy-L-phenylalanine + 4a-Hydroxytetrahydrobiopterin (R07212, EC 1.14.16.2). Catalysed by tyrosine 3-monooxygenase: TH (101135345).
  Coniferyl alcohol <=> Guaiacyl lignin (R02596, EC 1.11.1.7). Catalysed by peroxiredoxin 6: PRDX6.
  4-Coumaryl alcohol <=> p-Hydroxyphenyl lignin (R04007, EC 1.11.1.7). Catalysed by peroxiredoxin 6: PRDX6.
  Dimethylallyl diphosphate <=> tRNA containing 6-isopentenyladenosine. Dimethylallyl diphosphate + tRNA adenine <=> Diphosphate + tRNA containing 6-isopentenyladenosine (R01122, EC 2.5.1.75). Catalysed by tRNA dimethylallyltransferase: TRIT1 (101151844).
  Menaquinone <=> Menaquinol. Menaquinone + H+ + NADH <=> Menaquinol + NAD+ (R02964, EC 1.6.5.2). Catalysed by NAD(P)H dehydrogenase (quinone): NQO1 (101151289).
  Menaquinol <=> 2,3-Epoxymenaquinone. 2,3-Epoxymenaquinone + Gla protein + H2O <=> Menaquinol + Gla protein precursor + CO2 + Oxygen (R09991, EC 4.1.1.90). Catalysed by vitamin K-dependent gamma-carboxylase: GGCX (101133597).
  Menaquinone <=> 2,3-Epoxymenaquinone. 2,3-Epoxymenaquinone + Dithiothreitol <=> Menaquinone + Oxidized dithiothreitol + H2O (R09992, EC 1.17.4.4). Catalysed by vitamin-K-epoxide reductase (warfarin-sensitive): VKORC1 (101127117), VKORC1L1 (101145443), VKORC1 (129523461).
  Phylloquinol <=> Phylloquinone. Phylloquinone + NADH + H+ <=> Phylloquinol + NAD+ (R03816, EC 1.6.5.2). Catalysed by NAD(P)H dehydrogenase (quinone): NQO1.
  Phylloquinone <=> Vitamin K1 epoxide. Phylloquinone + Oxidized dithiothreitol + H2O <=> Vitamin K1 epoxide + Dithiothreitol (R03511, EC 1.17.4.4). Catalysed by vitamin-K-epoxide reductase (warfarin-sensitive): VKORC1, VKORC1L1.
  Phylloquinol <=> Vitamin K1 epoxide. Gla protein + Vitamin K1 epoxide + H2O <=> Gla protein precursor + Phylloquinol + CO2 + Oxygen (R05144, EC 4.1.1.90). Catalysed by vitamin K-dependent gamma-carboxylase: GGCX.
  L-Histidine <=> Histamine. L-Histidine <=> Histamine + CO2 (R01167, EC 4.1.1.22). Catalysed by histidine decarboxylase: HDC (101133251).
  2-Oxoglutarate <=> Succinyl-CoA. 2-Oxoglutarate + CoA + NAD+ <=> Succinyl-CoA + CO2 + NADH + H+ (R08549, EC 1.2.1.105). Catalysed by 2-oxoglutarate dehydrogenase E1 component: OGDHL (101130915), OGDH (101144118); dihydrolipoyl dehydrogenase: DLD; 2-oxoglutarate dehydrogenase E2 component (dihydrolipoamide succinyltransferase): DLST (101123822), 101140310.
  L-Glutamate <=> L-Glutamyl 5-phosphate. ATP + L-Glutamate <=> ADP + L-Glutamyl 5-phosphate (R00239, EC 2.7.2.11). Catalysed by delta-1-pyrroline-5-carboxylate synthetase: ALDH18A1 (101130918).
  L-Glutamate <=> N-Acetyl-L-glutamate. Acetyl-CoA + L-Glutamate <=> CoA + N-Acetyl-L-glutamate (R00259, EC 2.3.1.1). Catalysed by N-acetylglutamate synthase: NAGS (101144816).
  Uroporphyrinogen I <=> Coproporphyrinogen I. Uroporphyrinogen I <=> Coproporphyrinogen I + 4 CO2 (R04972, EC 4.1.1.37). Catalysed by uroporphyrinogen decarboxylase: UROD.
  Coproporphyrinogen III <=> Coproporphyrin III. Coproporphyrinogen III + 3 Oxygen <=> Coproporphyrin III + 3 Hydrogen peroxide (R04178, EC 1.3.3.15). Catalysed by protoporphyrinogen/coproporphyrinogen III oxidase: PPOX.
  Heme <=> Biliverdin. Heme + 3 [Reduced NADPH---hemoprotein reductase] + 3 Oxygen <=> Biliverdin + CO + Fe2+ + 3 [Oxidized NADPH---hemoprotein reductase] + 3 H2O (R00311, EC 1.14.14.18). Catalysed by heme oxygenase 1: HMOX1 (101152785); heme oxygenase 2: HMOX2 (101149599).
  Heme <=> Heme O. Heme + H2O + trans,trans-Farnesyl diphosphate <=> Heme O + Diphosphate (R07411, EC 2.5.1.141). Catalysed by heme o synthase: COX10 (101150438).
  Heme O <=> Heme A. Heme O + H2O + 2 Acceptor <=> Heme A + 2 Reduced acceptor (R07412, EC 1.17.99.9). Catalysed by heme a synthase: COX15 (101132466).
  3-Phospho-D-glycerate <=> 3-Phospho-D-glyceroyl phosphate. ATP + 3-Phospho-D-glycerate <=> ADP + 3-Phospho-D-glyceroyl phosphate (R01512, EC 2.7.2.3). Catalysed by phosphoglycerate kinase: PGK2 (101135422), PGK1 (101149529).
  3-Phospho-D-glycerate <=> 3-Phosphonooxypyruvate. 3-Phospho-D-glycerate + NAD+ <=> 3-Phosphonooxypyruvate + NADH + H+ (R01513, EC 1.1.1.95). Catalysed by D-3-phosphoglycerate dehydrogenase / 2-oxoglutarate reductase: PHGDH (101143650).
  L-Serine <=> Pyruvate. L-Serine <=> Pyruvate + Ammonia (R00220, EC 4.3.1.17, 4.3.1.19). Catalysed by L-serine/L-threonine ammonia-lyase: SDS (101133365), SDSL (101135140).
  L-Serine <=> O-Phospho-L-serine. O-Phospho-L-serine + H2O <=> L-Serine + Orthophosphate (R00582, EC 3.1.3.3). Catalysed by phosphoserine phosphatase: PSPH (101137248).
  O-Phospho-L-serine <=> 3-Phosphonooxypyruvate. O-Phospho-L-serine + 2-Oxoglutarate <=> 3-Phosphonooxypyruvate + L-Glutamate (R04173, EC 2.6.1.52). Catalysed by phosphoserine aminotransferase: PSAT1 (101154351).
  L-Serine <=> L-Cysteine. L-Serine + Hydrogen sulfide <=> L-Cysteine + H2O (R00891, EC 4.2.1.22). Catalysed by cystathionine beta-synthase: CBS (101149756).
  L-Serine <=> L-Cystathionine. L-Serine + L-Homocysteine <=> L-Cystathionine + H2O (R01290, EC 4.2.1.22). Catalysed by cystathionine beta-synthase: CBS.
  L-Cystathionine <=> L-Cysteine. L-Cystathionine + H2O <=> L-Cysteine + Ammonia + 2-Oxobutanoate (R01001, EC 4.4.1.1). Catalysed by cystathionine gamma-lyase: CTH (101127547).
  L-Cystathionine <=> L-Homocysteine. L-Cystathionine + H2O <=> L-Homocysteine + Ammonia + Pyruvate (R01286, EC 4.4.1.13). Catalysed by kynurenine---oxoglutarate transaminase / cysteine-S-conjugate beta-lyase / glutamine---phenylpyruvate transaminase: KYAT3 (101128027), KYAT1 (101137144).
  L-Homocysteine <=> L-Methionine. 5-Methyltetrahydrofolate + L-Homocysteine <=> Tetrahydrofolate + L-Methionine (R00946, EC 2.1.1.13). Catalysed by 5-methyltetrahydrofolate--homocysteine methyltransferase: MTR (101148736).
  2-Oxo-5-methylthiopentanoic acid <=> Homomethionine. 2-Oxo-5-methylthiopentanoic acid + L-Amino acid <=> Homomethionine + 2-Oxo acid (R08622, EC 2.6.1.-). Catalysed by branched-chain amino acid aminotransferase: BCAT1, BCAT2.
  L-Homocysteine <=> L-Methionine. Betaine + L-Homocysteine <=> N,N-Dimethylglycine + L-Methionine (R02821, EC 2.1.1.5). Catalysed by betaine-homocysteine S-methyltransferase: BHMT (101138811).
  L-Homocysteine <=> L-Methionine. S-Methyl-L-methionine + L-Homocysteine <=> 2 L-Methionine (R11063, EC 2.1.1.10). Catalysed by homocysteine S-methyltransferase: BHMT2 (101139189).
  D-Glycerate <=> 2-Phospho-D-glycerate. D-Glycerate + ATP <=> 2-Phospho-D-glycerate + ADP (R08572, EC 2.7.1.165). Catalysed by glycerate 2-kinase: GLYCTK (101124058).
  2-Phospho-D-glycerate <=> Phosphoenolpyruvate. 2-Phospho-D-glycerate <=> Phosphoenolpyruvate + H2O (R00658, EC 4.2.1.11). Catalysed by enolase 1/2/3: ENO4 (101129719), ENO2 (101136335), ENO1 (101137139), ENO3 (101139413).
  2-Phospho-D-glycerate <=> 3-Phospho-D-glycerate (R01518, EC 5.4.2.11). Catalysed by 2,3-bisphosphoglycerate-dependent phosphoglycerate mutase: 101133347, PGAM4 (101147865), PGAM1 (101151483), PGAM2 (129523856); bisphosphoglycerate/phosphoglycerate mutase: BPGM (101148078).
  Ammonia <=> L-Glutamine. L-Glutamine + H2O <=> L-Glutamate + Ammonia (R00256, EC 3.5.1.2, 6.3.5.5). Catalysed by glutaminase: GLS (101136341), GLS2 (101148975); carbamoyl-phosphate synthase / aspartate carbamoyltransferase / dihydroorotase: CAD.
  L-Proline <=> (S)-1-Pyrroline-5-carboxylate. L-Proline + NAD+ <=> (S)-1-Pyrroline-5-carboxylate + NADH + H+ (R01248, EC 1.5.1.2). Catalysed by pyrroline-5-carboxylate reductase: PYCR2 (101130817), PYCR1 (101146033), PYCR3 (101153634).
  L-Proline <=> (S)-1-Pyrroline-5-carboxylate. L-Proline + NADP+ <=> (S)-1-Pyrroline-5-carboxylate + NADPH + H+ (R01251, EC 1.5.1.2). Catalysed by pyrroline-5-carboxylate reductase: PYCR2, PYCR1, PYCR3.
  L-Proline <=> (S)-1-Pyrroline-5-carboxylate. L-Proline + Quinone <=> (S)-1-Pyrroline-5-carboxylate + Hydroquinone (R01253, EC 1.5.5.2). Catalysed by proline dehydrogenase: PRODH (101125347), 115931957.
  ATP + Glycerol <=> ADP + sn-Glycerol 3-phosphate (R00847, EC 2.7.1.30). Catalysed by glycerol kinase: GK (101128011), GK2 (101130104), GK3 (101134446).
  ATP + Glycerone <=> ADP + Glycerone phosphate (R01011, EC 2.7.1.29). Catalysed by triose/dihydroxyacetone kinase / FAD-AMP lyase (cyclizing): TKFC (101128538).
  ADP <=> ATP. ATP + H2O <=> ADP + Orthophosphate (R00086, EC 3.6.1.15, 3.6.1.5, 3.6.1.-). Catalysed by adenosinetriphosphatase: ENTPD2 (101133572); apyrase: ENTPD1 (101132716), ENTPD3 (101132747), ENTPD8 (109025377); nucleoside-triphosphatase: NTPCR (101128290).
  ATP + 1-Acylglycerol <=> ADP + 1-Acyl-sn-glycerol 3-phosphate (R02757, EC 2.7.1.94). Catalysed by acylglycerol kinase: AGK (101147731).
  Links 1-Acylglycerol and Glycerol. 1-Acylglycerol + H2O <=> Glycerol + Fatty acid (R01351, EC 3.1.1.23). Catalysed by acylglycerol lipase: MGLL (101146831); abhydrolase domain-containing protein 16A: ABHD16A (101129790).
  Links Glycerol and D-Glyceraldehyde. Glycerol + NAD+ <=> D-Glyceraldehyde + NADH + H+ (R01036, EC 1.1.1.21). Catalysed by aldehyde reductase: AKR1B1 (101144124), AKR1B10 (101145822), 101146188, 115935241.
  Links D-Glyceraldehyde and D-Glycerate. D-Glyceraldehyde + NAD+ + H2O <=> D-Glycerate + NADH + H+ (R01752, EC 1.2.1.3). Catalysed by aldehyde dehydrogenase (NAD+): ALDH3A2, ALDH1B1, ALDH2, 115935842, 129524687; aldehyde dehydrogenase family 9 member A1: ALDH9A1; aldehyde dehydrogenase family 7 member A1: ALDH7A1, 101149382.
  Links Glycerol and Triacylglycerol. Glycerol + Fatty acid <=> Triacylglycerol (R01350, EC 3.1.1.34). Catalysed by lipoprotein lipase: LPL (101124245).
  Links Triacylglycerol and 1,2-Diacyl-sn-glycerol. Triacylglycerol + H2O <=> 1,2-Diacyl-sn-glycerol + Fatty acid (R02250, EC 3.1.1.3). Catalysed by bile salt-stimulated lipase: 101125608, CEL (101144373); patatin-like phospholipase domain-containing protein 3: PNPLA3 (101131854); pancreatic triacylglycerol lipase: PNLIP (101125496); pancreatic lipase-related protein 1: PNLIPRP1 (101127304); pancreatic lipase-related protein 2: 101131035; pancreatic lipase-related protein 3: PNLIPRP3 (101126930); gastric triacylglycerol lipase: LIPF (101149077); patatin-like phospholipase domain-containing protein 2: PNPLA2 (101145251); hepatic triacylglycerol lipase: LIPC (101140729); endothelial lipase: LIPG (101124840).
  1,2-Diacyl-sn-glycerol <=> Phosphatidate. Phosphatidate + H2O <=> 1,2-Diacyl-sn-glycerol + Orthophosphate (R02239, EC 3.1.3.4). Catalysed by phospholipid phosphatase: PLPP2 (101127981), PLPP3 (101137498), PLPP1 (101146159); phosphatidate phosphatase LPIN: LPIN2 (101124715), LPIN3 (101137245), LPIN1 (101137414); diacylglycerol diphosphate phosphatase / phosphatidate phosphatase: PLPP4 (101150028), PLPP5 (101151701).
  Phosphatidylserine <=> Phosphatidylethanolamine. Phosphatidylserine <=> Phosphatidylethanolamine + CO2 (R02055, EC 4.1.1.65). Catalysed by phosphatidylserine decarboxylase: PISD (101135443).
  Phosphatidylethanolamine <=> Phosphatidate. Phosphatidylethanolamine + H2O <=> Ethanolamine + Phosphatidate (R02051, EC 3.1.4.4). Catalysed by phospholipase D1/2: PLD1 (101135150), PLD2 (101135996); phospholipase D3/4: PLD4 (101129640), PLD3 (101138947).
  Phosphatidate <=> CDP-diacylglycerol. CTP + Phosphatidate <=> Diphosphate + CDP-diacylglycerol (R01799, EC 2.7.7.41). Catalysed by phosphatidate cytidylyltransferase: CDS1 (101124819), CDS2 (101140153).
  Phosphatidylcholine <=> Phosphatidate. Phosphatidylcholine + H2O <=> Phosphatidate + Choline (R01310, EC 3.1.4.4). Catalysed by phospholipase D1/2: PLD1, PLD2; phospholipase D3/4: PLD4, PLD3.
  Phosphatidate <=> 1-Acyl-sn-glycerol 3-phosphate. Phosphatidate + CoA <=> 1-Acyl-sn-glycerol 3-phosphate + Acyl-CoA (R02241, EC 2.3.1.51). Catalysed by lysophosphatidate acyltransferase: AGPAT1 (101153839), AGPAT2 (101154487); lysocardiolipin and lysophospholipid acyltransferase: LCLAT1 (101134990); lysophospholipid acyltransferase 1/2: MBOAT1 (101136372), MBOAT2 (101151619); lysophosphatidic acid acyltransferase / lysophosphatidylinositol acyltransferase: AGPAT3 (101126776), AGPAT4 (101153959); lysophosphatidiate acyltransferase: AGPAT5 (101149873).
  1,2-Diacyl-sn-glycerol <=> Phosphatidate. ATP + 1,2-Diacyl-sn-glycerol <=> ADP + Phosphatidate (R02240, EC 2.7.1.107). Catalysed by diacylglycerol kinase (ATP): DGKI (101126780), DGKH (101129855), DGKB (101130885), DGKQ (101131195), DGKA (101133115), DGKG (101134440), DGKK (101139329), DGKD (101142590), DGKZ (101142927), DGKE (101150329).
  Links Triacylglycerol and 1,2-Diacyl-sn-glycerol. Triacylglycerol + CoA <=> 1,2-Diacyl-sn-glycerol + Acyl-CoA (R02251, EC 2.3.1.20). Catalysed by diacylglycerol O-acyltransferase 1: DGAT1 (101142898); diacylglycerol O-acyltransferase 2: DGAT2 (101124779); 2-acylglycerol O-acyltransferase 3: MOGAT3 (101150469).
  Phosphatidylcholine <=> (9Z,12Z,15Z)-Octadecatrienoic acid. Phosphatidylcholine + H2O <=> 1-Acyl-sn-glycero-3-phosphocholine + (9Z,12Z,15Z)-Octadecatrienoic acid (R07859, EC 3.1.1.4). Catalysed by secretory phospholipase A2: PLA2G12B (101125614), PLA2G2C (101127421), PLA2G3 (101128257), PLA2G1B (101131065), PLA2G12A (101149596), PLA2G2E (101151003), PLA2G2A (101151354), PLA2G10 (101151897), PLA2G5 (101152432), PLA2G2D (101153162), PLA2G2F (101153531), 115932643, 115933348, 129527628, 129527629; phospholipase B1, membrane-associated: PLB1 (101128893); cytosolic phospholipase A2: PLA2G4C (101126764), PLA2G4E (101137812), PLA2G4F (101138793), PLA2G4A (101147399), PLA2G4D (109025233), PLA2G4B (129527107), 129529226, 129531982, 129532042, 129534588, 134758744; calcium-independent phospholipase A2: PLA2G6 (101154603); HRAS-like suppressor 3: PLAAT2 (101139364), PLAAT3 (101139742).
  Phosphatidylcholine <=> (9Z,12Z,15Z)-Octadecatrienoic acid. Phosphatidylcholine + H2O <=> 2-Acyl-sn-glycero-3-phosphocholine + (9Z,12Z,15Z)-Octadecatrienoic acid (R07860, EC 3.1.1.32). Catalysed by HRAS-like suppressor 3: PLAAT2, PLAAT3.
  Phosphatidylethanolamine <=> 1,2-Diacyl-sn-glycerol. Phosphatidylethanolamine + H2O <=> 1,2-Diacyl-sn-glycerol + Ethanolamine phosphate (R02052, EC 3.1.4.62). Catalysed by sphingomyelin synthase / ceramide phosphoethanolamine synthase / phosphatidylethanolamine phospholipase C: SGMS2 (101138449), SGMS1 (101138874); ceramide phosphoethanolamine synthase / phosphatidylethanolamine phospholipase C: SAMD8 (101147525).
  Phosphatidylethanolamine <=> Phosphatidyl-N-methylethanolamine. S-Adenosyl-L-methionine + Phosphatidylethanolamine <=> S-Adenosyl-L-homocysteine + Phosphatidyl-N-methylethanolamine (R02056, EC 2.1.1.17). Catalysed by phosphatidylethanolamine/phosphatidyl-N-methylethanolamine N-methyltransferase: PEMT (129533366).
  Phosphatidyl-N-methylethanolamine <=> Phosphatidyl-N-dimethylethanolamine. S-Adenosyl-L-methionine + Phosphatidyl-N-methylethanolamine <=> S-Adenosyl-L-homocysteine + Phosphatidyl-N-dimethylethanolamine (R03424, EC 2.1.1.71). Catalysed by phosphatidylethanolamine/phosphatidyl-N-methylethanolamine N-methyltransferase: PEMT.
  Phosphatidyl-N-dimethylethanolamine <=> Phosphatidylcholine. S-Adenosyl-L-methionine + Phosphatidyl-N-dimethylethanolamine <=> S-Adenosyl-L-homocysteine + Phosphatidylcholine (R01320, EC 2.1.1.71). Catalysed by phosphatidylethanolamine/phosphatidyl-N-methylethanolamine N-methyltransferase: PEMT.
  Phosphatidylethanolamine <=> 1,2-Diacyl-sn-glycerol. CDP-ethanolamine + 1,2-Diacyl-sn-glycerol <=> CMP + Phosphatidylethanolamine (R02057, EC 2.7.8.1). Catalysed by ethanolaminephosphotransferase: SELENOI (101127674); choline/ethanolamine phosphotransferase: CEPT1 (101146100).
  Phosphatidylserine <=> Phosphatidylethanolamine. Phosphatidylethanolamine + L-Serine <=> Phosphatidylserine + Ethanolamine (R07376, EC 2.7.8.29). Catalysed by phosphatidylserine synthase 2: PTDSS2 (101132603).
  ADP <=> ATP. ATP + NDP <=> ADP + Nucleoside triphosphate (R00331, EC 2.7.4.6). Catalysed by nucleoside-diphosphate kinase: 101129624, NME6 (101143314), NME1 (101149129), NME3 (101151650), NME7 (101151858), NME4 (109023675), NME2 (109025553); adenylate/nucleoside-diphosphate kinase: AK9 (101133290).
  L-Ornithine <=> L-Glutamate 5-semialdehyde. L-Ornithine + 2-Oxoglutarate <=> L-Glutamate 5-semialdehyde + L-Glutamate (R00667, EC 2.6.1.13). Catalysed by ornithine--oxo-acid transaminase: OAT (101140073).
  L-Glutamate 5-semialdehyde <=> L-Glutamyl 5-phosphate. L-Glutamate 5-semialdehyde + Orthophosphate + NADP+ <=> L-Glutamyl 5-phosphate + NADPH + H+ (R03313, EC 1.2.1.41). Catalysed by delta-1-pyrroline-5-carboxylate synthetase: ALDH18A1.
  L-Ornithine <=> Putrescine. L-Ornithine <=> Putrescine + CO2 (R00670, EC 4.1.1.17). Catalysed by ornithine decarboxylase: ODC1 (101128406).
  N-Methylputrescine <=> 1-Methylpyrrolinium. N-Methylputrescine + Oxygen + H+ <=> 1-Methylpyrrolinium + Hydrogen peroxide + Ammonia (R04027, EC 1.4.3.21). Catalysed by primary-amine oxidase: 101129658, AOC2, 101132030.
  S-Adenosylmethioninamine + Putrescine <=> Spermidine. S-Adenosylmethioninamine + Putrescine <=> 5'-Methylthioadenosine + Spermidine (R01920, EC 2.5.1.16). Catalysed by spermidine synthase: SRM (101127299), 101146844.
  sn-Glycerol 3-phosphate <=> Glycerone phosphate. sn-Glycerol 3-phosphate + NAD+ <=> Glycerone phosphate + NADH + H+ (R00842, EC 1.1.1.8). Catalysed by glycerol-3-phosphate dehydrogenase (NAD+): GPD1 (101131184), GPD1L (101153797).
  sn-Glycerol 3-phosphate <=> Glycerone phosphate. sn-Glycerol 3-phosphate + FAD <=> Glycerone phosphate + FADH2 (R00848, EC 1.1.5.3). Catalysed by glycerol-3-phosphate dehydrogenase: GPD2 (101150526).
  sn-Glycerol 3-phosphate <=> 1-Acyl-sn-glycerol 3-phosphate. sn-Glycerol 3-phosphate + Acyl-CoA <=> 1-Acyl-sn-glycerol 3-phosphate + CoA (R00851, EC 2.3.1.15). Catalysed by glycerol-3-phosphate O-acyltransferase 1/2: GPAM (101139356), GPAT2 (101148501), 129531485; glycerol-3-phosphate O-acyltransferase 3/4: GPAT4 (101136286), GPAT3 (101153462).
  D-Ribulose 5-phosphate <=> D-Xylulose 5-phosphate (R01529, EC 5.1.3.1). Catalysed by ribulose-phosphate 3-epimerase: RPE (101130333), RPEL1 (101139247).
  4-Hydroxy-3-polyprenylbenzoate <=> 3,4-Dihydroxy-5-polyprenylbenzoate. 4-Hydroxy-3-polyprenylbenzoate + 2 Reduced [2Fe-2S] ferredoxin + Oxygen + 2 H+ <=> 3,4-Dihydroxy-5-polyprenylbenzoate + 2 Oxidized [2Fe-2S] ferredoxin + H2O (R08770, EC 1.14.15.45). Catalysed by 4-hydroxy-3-polyprenylbenzoate 5-hydroxylase / 2-methoxy-6-polyprenylphenol 4-hydroxylase: COQ6 (101142359).
  3,4-Dihydroxy-5-polyprenylbenzoate <=> 3-Methoxy-4-hydroxy-5-polyprenylbenzoate. 3,4-Dihydroxy-5-polyprenylbenzoate + S-Adenosyl-L-methionine <=> 3-Methoxy-4-hydroxy-5-polyprenylbenzoate + S-Adenosyl-L-homocysteine (R08771, EC 2.1.1.114). Catalysed by polyprenyldihydroxybenzoate methyltransferase / 3-demethylubiquinol 3-O-methyltransferase: COQ3 (101130141).
  3-Methoxy-4-hydroxy-5-polyprenylbenzoate <=> 2-Polyprenyl-6-methoxyphenol. 3-Methoxy-4-hydroxy-5-polyprenylbenzoate <=> 2-Polyprenyl-6-methoxyphenol + CO2 (R08772, EC 4.1.1.130). Catalysed by 4-hydroxy-3-methoxy-5-polyprenylbenzoate decarboxylase: COQ4 (101125976).
  2-Polyprenyl-6-methoxyphenol <=> 2-Polyprenyl-6-methoxy-1,4-benzoquinone. 2-Polyprenyl-6-methoxyphenol + Oxygen <=> 2-Polyprenyl-6-methoxy-1,4-benzoquinone + H2O (R08773, EC 1.14.13.-). Catalysed by 4-hydroxy-3-polyprenylbenzoate 5-hydroxylase / 2-methoxy-6-polyprenylphenol 4-hydroxylase: COQ6.
  2-Polyprenyl-6-methoxy-1,4-benzoquinone <=> 2-Polyprenyl-3-methyl-6-methoxy-1,4-benzoquinone. 2-Polyprenyl-6-methoxy-1,4-benzoquinone + S-Adenosyl-L-methionine <=> 2-Polyprenyl-3-methyl-6-methoxy-1,4-benzoquinone + S-Adenosyl-L-homocysteine (R08774). Catalysed by 2-methoxy-6-polyprenyl-1,4-benzoquinol methylase: COQ5.
  2-Polyprenyl-3-methyl-6-methoxy-1,4-benzoquinone <=> 2-Polyprenyl-3-methyl-5-hydroxy-6-methoxy-1,4-benzoquinone. 2-Polyprenyl-3-methyl-6-methoxy-1,4-benzoquinone + Reduced acceptor + Oxygen <=> 2-Polyprenyl-3-methyl-5-hydroxy-6-methoxy-1,4-benzoquinone + Acceptor + H2O (R08775, EC 1.14.13.-). Catalysed by 3-demethoxyubiquinol 3-hydroxylase: COQ7.
  2-Polyprenyl-3-methyl-5-hydroxy-6-methoxy-1,4-benzoquinone <=> Ubiquinone. 2-Polyprenyl-3-methyl-5-hydroxy-6-methoxy-1,4-benzoquinone + S-Adenosyl-L-methionine <=> Ubiquinone + S-Adenosyl-L-homocysteine (R08781, EC 2.1.1.64). Catalysed by polyprenyldihydroxybenzoate methyltransferase / 3-demethylubiquinol 3-O-methyltransferase: COQ3.
  2-Polyprenyl-3-methyl-6-methoxy-1,4-benzoquinone <=> 2-Polyprenyl-3-methyl-5-hydroxy-6-methoxy-1,4-benzoquinone. 2-Polyprenyl-3-methyl-6-methoxy-1,4-benzoquinone + NADH + Oxygen <=> 2-Polyprenyl-3-methyl-5-hydroxy-6-methoxy-1,4-benzoquinone + NAD+ + H2O (R13408, EC 1.14.13.253). Catalysed by 3-demethoxyubiquinone 3-hydroxylase (NADH): COQ7.
  D-Fructose 6-phosphate <=> D-Fructose 1,6-bisphosphate. ATP + D-Fructose 6-phosphate <=> ADP + D-Fructose 1,6-bisphosphate (R00756, EC 2.7.1.11). Catalysed by 6-phosphofructokinase 1: PFKL (101131129), PFKM (101131633), PFKP (101142912).
  D-Fructose 1,6-bisphosphate <=> Glycerone phosphate + D-Glyceraldehyde 3-phosphate (R01068, EC 4.1.2.13). Catalysed by fructose-bisphosphate aldolase, class I: ALDOA (101127231), ALDOC (101134921), ALDOB (101141669).
  D-Glyceraldehyde 3-phosphate <=> Glycerone phosphate (R01015, EC 5.3.1.1). Catalysed by triosephosphate isomerase (TIM): TPI1 (101134880), 101144146.
  D-Glyceraldehyde 3-phosphate <=> 3-Phospho-D-glyceroyl phosphate. D-Glyceraldehyde 3-phosphate + Orthophosphate + NAD+ <=> 3-Phospho-D-glyceroyl phosphate + NADH + H+ (R01061, EC 1.2.1.12). Catalysed by glyceraldehyde 3-phosphate dehydrogenase (phosphorylating): 101137912, GAPDH (101154517), 109026476; glyceraldehyde-3-phosphate dehydrogenase (phosphorylating), spermatogenic: GAPDHS (101147833).
  D-Glyceraldehyde 3-phosphate + D-Fructose 6-phosphate <=> D-Erythrose 4-phosphate + D-Xylulose 5-phosphate. D-Fructose 6-phosphate + D-Glyceraldehyde 3-phosphate <=> D-Erythrose 4-phosphate + D-Xylulose 5-phosphate (R01067, EC 2.2.1.1). Catalysed by transketolase: TKTL2 (101128448), TKTL1 (101134251), TKT (101140237).
  D-Glyceraldehyde 3-phosphate + Sedoheptulose 7-phosphate <=> D-Xylulose 5-phosphate + D-Ribose 5-phosphate. Sedoheptulose 7-phosphate + D-Glyceraldehyde 3-phosphate <=> D-Ribose 5-phosphate + D-Xylulose 5-phosphate (R01641, EC 2.2.1.1). Catalysed by transketolase: TKTL2, TKTL1, TKT.
  D-Ribose 5-phosphate <=> 5-Phospho-alpha-D-ribose 1-diphosphate. ATP + D-Ribose 5-phosphate <=> AMP + 5-Phospho-alpha-D-ribose 1-diphosphate (R01049, EC 2.7.6.1). Catalysed by ribose-phosphate pyrophosphokinase: PRPS1 (101127155), PRPS1L1 (101139207), PRPS2 (101150733).
  D-Ribose 5-phosphate <=> D-Ribulose 5-phosphate (R01056, EC 5.3.1.6). Catalysed by ribose 5-phosphate isomerase A: RPIA (101148377).
  D-Glyceraldehyde 3-phosphate + Sedoheptulose 7-phosphate <=> D-Erythrose 4-phosphate + D-Fructose 6-phosphate. Sedoheptulose 7-phosphate + D-Glyceraldehyde 3-phosphate <=> D-Erythrose 4-phosphate + D-Fructose 6-phosphate (R08575, EC 2.2.1.2). Catalysed by transaldolase: TALDO1 (101142562).
  D-Fructose 6-phosphate <=> D-Fructose 1,6-bisphosphate. D-Fructose 1,6-bisphosphate + H2O <=> D-Fructose 6-phosphate + Orthophosphate (R00762, EC 3.1.3.11). Catalysed by fructose-1,6-bisphosphatase I: FBP2 (101131264), FBP1 (101138625).
  L-2-Aminoadipate <=> 2-Oxoadipate. L-2-Aminoadipate + 2-Oxoglutarate <=> 2-Oxoadipate + L-Glutamate (R01939, EC 2.6.1.39). Catalysed by kynurenine/2-aminoadipate aminotransferase: AADAT (101151419).
  2-Oxoadipate <=> Glutaryl-CoA. 2-Oxoadipate + CoA + NAD+ <=> Glutaryl-CoA + CO2 + NADH + H+ (R01933, EC 1.2.1.-). Catalysed by dihydrolipoyl dehydrogenase: DLD; 2-oxoglutarate dehydrogenase E2 component (dihydrolipoamide succinyltransferase): DLST, 101140310; 2-oxoadipate dehydrogenase E1 component: DHTKD1 (101146441).
  Glutaryl-CoA <=> Crotonoyl-CoA. Glutaryl-CoA + Electron-transferring flavoprotein <=> Crotonoyl-CoA + Reduced electron-transferring flavoprotein + CO2 (R02488, EC 1.3.8.6). Catalysed by glutaryl-CoA dehydrogenase: GCDH (101145312).
  L-2-Aminoadipate 6-semialdehyde <=> N6-(L-1,3-Dicarboxypropyl)-L-lysine. N6-(L-1,3-Dicarboxypropyl)-L-lysine + NAD+ + H2O <=> L-Glutamate + L-2-Aminoadipate 6-semialdehyde + NADH + H+ (R02313, EC 1.5.1.9). Catalysed by alpha-aminoadipic semialdehyde synthase: AASS (101143865).
